SRR9205593.asm1 (Gibbons-Lab/2021_microbiome_course_data): Polyprenyl Metabolism
Organism: an organism or community that the file does not name
8 reactions and 3 genes.
The model file names no subsystems; reactions are grouped by the subsystem or pathway that their identifiers have in BiGG, VMH, KEGG or MetaCyc, so a group may be only a fragment of its pathway.

reaction | equation | compartment | EC | gene rule | PMID
HMEDS | 2-C-methyl-D-erythritol 2,4-cyclodiphosphate + 2 Reduced ferredoxin => 2 Oxidized ferredoxin + H2O + Hmbpp c | cytosol | - | k141_71_10 | -
HMEDR | 2 H+ + Hmbpp c + NADH => H2O + Isopentenyl diphosphate + NAD+ | cytosol | - | - | -
DCPDPS | Farnesyl diphosphate + 7 Isopentenyl diphosphate => (E,E,E,E,E,E,E,Z,Z) Decaprenyl diphosphate + 7 Diphosphate | cytosol | - | - | -
UDPDPS2 | (E,E,E,E,E,E,E,Z,Z) Decaprenyl diphosphate + Isopentenyl diphosphate + H+ => Diphosphate + Undecaprenyl diphosphate | cytosol | - | k141_44_33 | -
DPPS: Decaprenyl synthase | Farnesyl diphosphate + 7 Isopentenyl diphosphate => All trans Decaprenyl diphosphate + 7 Diphosphate | cytosol | 2.5.1.91 | k141_44_33 or k141_67_266 | -
UDPDPS: Undecaprenyl-diphosphate synthase | All trans Decaprenyl diphosphate + Isopentenyl diphosphate + H+ => Diphosphate + Undecaprenyl diphosphate | cytosol | - | k141_44_33 | -
IPDPUDCT | Geranylgeranyl diphosphate + 7 Isopentenyl diphosphate + H+ => 7 Diphosphate + Undecaprenyl diphosphate | cytosol | - | k141_44_33 | -
MECDPDH: 2C-methyl-D-erythritol 2,4 cyclodiphosphate dehydratase | 2-C-methyl-D-erythritol 2,4-cyclodiphosphate + H+ => 1-hydroxy-2-methyl-2-(E)-butenyl 4-diphosphate + H2O | cytosol | - | k141_71_10 | -

Genes: k141_44_33, k141_67_266, k141_71_10